A KEGG organism pathway
Organism: Thermus parvatiensis (Prokaryotes > Bacteria > Deinococcota > Thermus) (part 4 of 4)
The steps and any description are KEGG's general ones. This genome's genes are matched to them by orthology.

## Further reactions
  Xanthosine 5'-phosphate <=> Xanthosine. Xanthosine 5'-phosphate + H2O <=> Xanthosine + Orthophosphate (R02719, EC 3.1.3.5). Catalysed by 5'/3'-nucleotidase: AV541_00790; 5'-nucleotidase / UDP-sugar diphosphatase: AV541_04100.
  Xanthosine <=> Xanthine. Xanthosine + Orthophosphate <=> Xanthine + alpha-D-Ribose 1-phosphate (R02297, EC 2.4.2.1). Catalysed by purine-nucleoside phosphorylase: AV541_07880; purine-nucleoside phosphorylase: AV541_03615.
  dGTP <=> dGMP. dGTP + H2O <=> dGMP + Diphosphate (R01855, EC 3.6.1.-). Catalysed by XTP/dITP diphosphohydrolase: AV541_02495.
  dGTP <=> Deoxyguanosine. dGTP + H2O <=> Deoxyguanosine + Triphosphate (R01856, EC 3.1.5.1). Catalysed by dGTPase: AV541_08640.
  Deoxyguanosine <=> dGMP. dGMP + H2O <=> Deoxyguanosine + Orthophosphate (R01968, EC 3.1.3.5). Catalysed by 5'/3'-nucleotidase: AV541_00790; 5'-nucleotidase / UDP-sugar diphosphatase: AV541_04100.
  Deoxyguanosine <=> Guanine. Deoxyguanosine + Orthophosphate <=> Guanine + 2-Deoxy-D-ribose 1-phosphate (R01969, EC 2.4.2.1). Catalysed by purine-nucleoside phosphorylase: AV541_07880; purine-nucleoside phosphorylase: AV541_03615.
  Tetrahydrofolate <=> 10-Formyltetrahydrofolate. 10-Formyltetrahydrofolate + H2O <=> Formate + Tetrahydrofolate (R00944, EC 3.5.1.10). Catalysed by formyltetrahydrofolate deformylase: AV541_04120.
  Folinic acid <=> 5,10-Methenyltetrahydrofolate. ATP + Folinic acid + H+ <=> ADP + Orthophosphate + 5,10-Methenyltetrahydrofolate (R02301, EC 6.3.3.2). Catalysed by 5-formyltetrahydrofolate cyclo-ligase: AV541_02715.
  Tetrahydrofolate <=> 10-Formyltetrahydrofolate. L-Methionyl-tRNA + 10-Formyltetrahydrofolate <=> Tetrahydrofolate + N-Formylmethionyl-tRNA (R03940, EC 2.1.2.9). Catalysed by methionyl-tRNA formyltransferase: AV541_00585.
  L-Methionine <=> Methanethiol. O-Acetyl-L-homoserine + Methanethiol <=> L-Methionine + Acetate (R00651, EC 2.5.1.49). Catalysed by O-acetylhomoserine (thiol)-lyase: AV541_04985.
  Thiosulfate <=> Sulfite. Thiosulfate + Cyanide ion <=> Sulfite + Thiocyanate (R01931, EC 2.8.1.1). Catalysed by thiosulfate/3-mercaptopyruvate sulfurtransferase: AV541_02645, AV541_05610; thiosulfate sulfurtransferase: AV541_06520.
  Adenosine <=> Adenine. Adenosine + Orthophosphate <=> Adenine + alpha-D-Ribose 1-phosphate (R01561, EC 2.4.2.1). Catalysed by purine-nucleoside phosphorylase: AV541_07880; purine-nucleoside phosphorylase: AV541_03615; purine-nucleoside/S-methyl-5'-thioadenosine phosphorylase / adenosine deaminase: AV541_00795.
  AMP <=> Adenine. AMP + Diphosphate <=> Adenine + 5-Phospho-alpha-D-ribose 1-diphosphate (R00190, EC 2.4.2.7). Catalysed by adenine phosphoribosyltransferase: AV541_02700, AV541_02705.
  dATP <=> dADP. dATP + Pyruvate <=> dADP + Phosphoenolpyruvate (R01138, EC 2.7.1.40). Catalysed by pyruvate kinase: AV541_00900.
  dADP <=> dAMP. ATP + dAMP <=> ADP + dADP (R01547, EC 2.7.4.3). Catalysed by adenylate kinase: AV541_02410.
  dAMP <=> Deoxyadenosine. dAMP + H2O <=> Deoxyadenosine + Orthophosphate (R02088, EC 3.1.3.5). Catalysed by 5'/3'-nucleotidase: AV541_00790; 5'-nucleotidase / UDP-sugar diphosphatase: AV541_04100.
  Deoxyadenosine <=> Adenine. Deoxyadenosine + Orthophosphate <=> Adenine + 2-Deoxy-D-ribose 1-phosphate (R02557, EC 2.4.2.1). Catalysed by purine-nucleoside phosphorylase: AV541_07880; purine-nucleoside phosphorylase: AV541_03615.
  Hydrogen sulfide <=> Sulfur. Hydrogen sulfide + NAD+ <=> Sulfur + NADH + H+ (R10419, EC 1.8.1.18). Catalysed by CoA-dependent NAD(P)H sulfur oxidoreductase: AV541_01545.
  Hydrogen sulfide <=> Sulfur. Hydrogen sulfide + NADP+ <=> Sulfur + NADPH + H+ (R10438, EC 1.8.1.18). Catalysed by CoA-dependent NAD(P)H sulfur oxidoreductase: AV541_01545.
  Cob(I)yrinate a,c diamide <=> Adenosyl cobyrinate a,c diamide. Cob(I)yrinate a,c diamide + ATP <=> Adenosyl cobyrinate a,c diamide + Triphosphate (R05220, EC 2.5.1.17). Catalysed by cob(I)alamin adenosyltransferase: AV541_01155; cob(I)alamin adenosyltransferase: AV541_10540.
  1-(5'-Phosphoribosyl)-5-amino-4-imidazolecarboxamide <=> 5-Amino-4-imidazolecarboxyamide. 1-(5'-Phosphoribosyl)-5-amino-4-imidazolecarboxamide + Diphosphate <=> 5-Amino-4-imidazolecarboxyamide + 5-Phospho-alpha-D-ribose 1-diphosphate (R04378, EC 2.4.2.7). Catalysed by adenine phosphoribosyltransferase: AV541_02700, AV541_02705.
  Hypoxanthine <=> Deoxyinosine. Deoxyinosine + Orthophosphate <=> Hypoxanthine + 2-Deoxy-D-ribose 1-phosphate (R02748, EC 2.4.2.1). Catalysed by purine-nucleoside phosphorylase: AV541_07880; purine-nucleoside phosphorylase: AV541_03615.
  IMP <=> Hypoxanthine. IMP + Diphosphate <=> Hypoxanthine + 5-Phospho-alpha-D-ribose 1-diphosphate (R01132, EC 2.4.2.8). Catalysed by hypoxanthine phosphoribosyltransferase: AV541_10195.
  3-Methyl-2-oxobutanoic acid <=> [Dihydrolipoyllysine-residue (2-methylpropanoyl)transferase] S-(2-methylpropanoyl)dihydrolipoyllysine. 3-Methyl-2-oxobutanoic acid + Enzyme N6-(lipoyl)lysine <=> [Dihydrolipoyllysine-residue (2-methylpropanoyl)transferase] S-(2-methylpropanoyl)dihydrolipoyllysine + CO2 (R01701, EC 1.2.4.4). Catalysed by 2-oxoisovalerate dehydrogenase E1 component subunit beta: AV541_00040.
  2-Oxobutanoate <=> 2-(alpha-Hydroxypropyl)thiamine diphosphate. 2-Oxobutanoate + Thiamin diphosphate <=> 2-(alpha-Hydroxypropyl)thiamine diphosphate + CO2 (R10996, EC 1.2.4.4). Catalysed by 2-oxoisovalerate dehydrogenase E1 component subunit beta: AV541_00040.
  2-(alpha-Hydroxypropyl)thiamine diphosphate <=> Enzyme N6-(S-propyldihydrolipoyl)lysine. 2-(alpha-Hydroxypropyl)thiamine diphosphate + Enzyme N6-(lipoyl)lysine <=> Enzyme N6-(S-propyldihydrolipoyl)lysine + Thiamin diphosphate (R10997, EC 1.2.4.4). Catalysed by 2-oxoisovalerate dehydrogenase E1 component subunit beta: AV541_00040.
  (S)-3-Methyl-2-oxopentanoic acid <=> [Dihydrolipoyllysine-residue (2-methylpropanoyl)transferase] S-(2-methylbutanoyl)dihydrolipoyllysine. (S)-3-Methyl-2-oxopentanoic acid + Enzyme N6-(lipoyl)lysine <=> [Dihydrolipoyllysine-residue (2-methylpropanoyl)transferase] S-(2-methylbutanoyl)dihydrolipoyllysine + CO2 (R04225, EC 1.2.4.4). Catalysed by 2-oxoisovalerate dehydrogenase E1 component subunit beta: AV541_00040.
  D-Fructose <=> D-Fructose 6-phosphate. ATP + D-Fructose <=> ADP + D-Fructose 6-phosphate (R00760, EC 2.7.1.4). Catalysed by fructokinase: AV541_05710, AV541_09865.
  D-Fructose 1-phosphate <=> Glycerone phosphate. D-Fructose 1-phosphate <=> Glycerone phosphate + D-Glyceraldehyde (R02568, EC 4.1.2.13). Catalysed by fructose 1,6-bisphosphate aldolase/phosphatase: AV541_05775; fructose-bisphosphate aldolase, class II: kbaY.
  beta-D-Glucose <=> beta-D-Glucose 6-phosphate. ATP + beta-D-Glucose <=> ADP + beta-D-Glucose 6-phosphate (R01600, EC 2.7.1.2). Catalysed by glucokinase: AV541_00450.
  CTP <=> CMP. CTP + H2O <=> CMP + Diphosphate (R00515, EC 3.6.1.-). Catalysed by nucleoside triphosphate pyrophosphatase: AV541_04810.
  CMP <=> Cytidine. CMP + H2O <=> Cytidine + Orthophosphate (R00511, EC 3.1.3.5). Catalysed by 5'/3'-nucleotidase: AV541_00790; 5'-nucleotidase / UDP-sugar diphosphatase: AV541_04100.
  Cytidine <=> Uridine. Cytidine + H2O <=> Uridine + Ammonia (R01878, EC 3.5.4.5). Catalysed by cytidine deaminase: AV541_07025.
  Uracil <=> Pseudouridine 5'-phosphate. Uracil + D-Ribose 5-phosphate <=> Pseudouridine 5'-phosphate + H2O (R01055, EC 4.2.1.70). Catalysed by pseudouridylate synthase: AV541_04880.
  CDP <=> CMP. ATP + CMP <=> ADP + CDP (R00512, EC 2.7.4.25). Catalysed by CMP/dCMP kinase: AV541_08425.
  dCTP <=> dUTP. dCTP + H2O <=> dUTP + Ammonia (R02325, EC 3.5.4.13). Catalysed by dCTP deaminase: dcd (AV541_09740).
  dUDP <=> dUMP. ATP + dUMP <=> ADP + dUDP (R02098, EC 2.7.4.9). Catalysed by dTMP kinase: AV541_02735.
  L-Serine <=> Dehydroalanine. L-Serine <=> Dehydroalanine + H2O (R00590, EC 4.3.1.17). Catalysed by L-serine dehydratase: AV541_07005.
  Uroporphyrinogen I <=> Coproporphyrinogen I. Uroporphyrinogen I <=> Coproporphyrinogen I + 4 CO2 (R04972, EC 4.1.1.37). Catalysed by uroporphyrinogen decarboxylase: AV541_07670.
  Protoporphyrin <=> Magnesium protoporphyrin. ATP + Protoporphyrin + Magnesium cation + H2O <=> ADP + Orthophosphate + Magnesium protoporphyrin + 2 H+ (R03877, EC 6.6.1.1). Catalysed by magnesium chelatase subunit I: AV541_07460.
  Heme <=> Heme O. Heme + H2O + trans,trans-Farnesyl diphosphate <=> Heme O + Diphosphate (R07411, EC 2.5.1.141). Catalysed by heme o synthase: AV541_00500.
  alpha-D-Ribose 1-phosphate <=> D-Ribose 5-phosphate (R01057, EC 5.4.2.2, 5.4.2.7). Catalysed by phosphoglucomutase: AV541_00755; phosphopentomutase: AV541_00605.
  UMP <=> UTP. UTP + H2O <=> UMP + Diphosphate (R00662, EC 3.6.1.-). Catalysed by nucleoside triphosphate pyrophosphatase: AV541_04810.
  UMP <=> Uridine. UMP + H2O <=> Uridine + Orthophosphate (R00963, EC 3.1.3.5). Catalysed by 5'/3'-nucleotidase: AV541_00790; 5'-nucleotidase / UDP-sugar diphosphatase: AV541_04100.
  UMP <=> Uracil. UMP + Diphosphate <=> Uracil + 5-Phospho-alpha-D-ribose 1-diphosphate (R00966, EC 2.4.2.9). Catalysed by uracil phosphoribosyltransferase: upp (AV541_04175); pyrimidine operon attenuation protein / uracil phosphoribosyltransferase: AV541_06830.
  Thiamin diphosphate <=> Thiamin triphosphate. Thiamin diphosphate + ADP <=> Thiamin triphosphate + AMP (R11319, EC 2.7.4.3). Catalysed by adenylate kinase: AV541_02410.
  Inositol 1-phosphate <=> myo-Inositol. Inositol 1-phosphate + H2O <=> myo-Inositol + Orthophosphate (R01185, EC 3.1.3.25). Catalysed by myo-inositol-1(or 4)-monophosphatase: AV541_09190.
  2-Polyprenyl-6-methoxy-1,4-benzoquinone <=> 2-Polyprenyl-3-methyl-6-methoxy-1,4-benzoquinone. 2-Polyprenyl-6-methoxy-1,4-benzoquinone + S-Adenosyl-L-methionine <=> 2-Polyprenyl-3-methyl-6-methoxy-1,4-benzoquinone + S-Adenosyl-L-homocysteine (R08774). Catalysed by demethylmenaquinone methyltransferase / 2-methoxy-6-polyprenyl-1,4-benzoquinol methylase: AV541_01470.
  meso-2,6-Diaminoheptanedioate <=> UDP-N-acetylmuramoyl-L-alanyl-gamma-D-glutamyl-meso-2,6-diaminopimelate. ATP + UDP-N-acetylmuramoyl-L-alanyl-D-glutamate + meso-2,6-Diaminoheptanedioate <=> ADP + Orthophosphate + UDP-N-acetylmuramoyl-L-alanyl-gamma-D-glutamyl-meso-2,6-diaminopimelate (R02788, EC 6.3.2.13). Catalysed by UDP-N-acetylmuramoyl-L-alanyl-D-glutamate--2,6-diaminopimelate ligase: AV541_09315.
  UDP-N-acetylmuramoyl-L-alanyl-D-glutamyl-6-carboxy-L-lysyl-D-alanyl-D-alanine <=> Undecaprenyl-diphospho-N-acetylmuramoyl-L-alanyl-D-glutamyl-meso-2,6-diaminopimeloyl-D-alanyl-D-alanine. UDP-N-acetylmuramoyl-L-alanyl-D-glutamyl-6-carboxy-L-lysyl-D-alanyl-D-alanine + di-trans,poly-cis-Undecaprenyl phosphate <=> UMP + Undecaprenyl-diphospho-N-acetylmuramoyl-L-alanyl-D-glutamyl-meso-2,6-diaminopimeloyl-D-alanyl-D-alanine (R05630, EC 2.7.8.13). Catalysed by phospho-N-acetylmuramoyl-pentapeptide-transferase: AV541_05355.
  UDP-glucose <=> alpha,alpha'-Trehalose 6-phosphate. UDP-glucose + alpha-D-Glucose 6-phosphate <=> UDP + alpha,alpha'-Trehalose 6-phosphate (R02737, EC 2.4.1.15). Catalysed by trehalose 6-phosphate synthase/phosphatase: AV541_08315.
  alpha,alpha'-Trehalose 6-phosphate <=> alpha,alpha-Trehalose. alpha,alpha'-Trehalose 6-phosphate + H2O <=> alpha,alpha-Trehalose + Orthophosphate (R02778, EC 3.1.3.12). Catalysed by trehalose 6-phosphate phosphatase: AV541_08320; trehalose 6-phosphate synthase/phosphatase: AV541_08315.
  Cellobiose <=> D-Glucose. Cellobiose + H2O <=> 2 D-Glucose (R00306, EC 3.2.1.21). Catalysed by beta-glucosidase: AV541_10735.
  Cellodextrin <=> Cellobiose. Cellodextrin + (n-2) H2O <=> (n-2) D-Glucose + Cellobiose (R02887, EC 3.2.1.21). Catalysed by beta-glucosidase: AV541_10735.
  beta-D-Glucoside <=> D-Glucose. beta-D-Glucoside + H2O <=> D-Glucose + ROH (R03527, EC 3.2.1.21). Catalysed by beta-glucosidase: AV541_10735.
  2,5-Dioxopentanoate <=> 2-Oxoglutarate. 2,5-Dioxopentanoate + NAD+ + H2O <=> 2-Oxoglutarate + NADH + H+ (R11768, EC 1.2.1.-). Catalysed by alpha-ketoglutaric semialdehyde dehydrogenase: AV541_06390.
  Phenylacetyl-CoA <=> Phenylacetic acid. Phenylacetyl-CoA + H2O <=> Phenylacetic acid + CoA (R09840, EC 3.1.2.-). Catalysed by acyl-CoA thioesterase: AV541_05870.
  Nicotinate D-ribonucleotide <=> Nicotinate D-ribonucleoside. Nicotinate D-ribonucleotide + H2O <=> Nicotinate D-ribonucleoside + Orthophosphate (R03346, EC 3.1.3.5). Catalysed by 5'/3'-nucleotidase: AV541_00790; 5'-nucleotidase / UDP-sugar diphosphatase: AV541_04100.
  Nicotinate D-ribonucleoside <=> Nicotinate. Nicotinate D-ribonucleoside + Orthophosphate <=> Nicotinate + alpha-D-Ribose 1-phosphate + H+ (R02295, EC 2.4.2.1). Catalysed by purine-nucleoside phosphorylase: AV541_07880; purine-nucleoside phosphorylase: AV541_03615.
  NAD+ <=> NADP+. NADPH + NAD+ + H+ <=> NADP+ + NADH + H+ (R13176, EC 7.1.1.1). Catalysed by proton-translocating NAD(P)+ transhydrogenase subunit alpha: AV541_10125, AV541_10130; proton-translocating NAD(P)+ transhydrogenase subunit beta: AV541_10135.
  dGDP <=> dGTP. dGTP + Pyruvate <=> dGDP + Phosphoenolpyruvate (R01858, EC 2.7.1.40). Catalysed by pyruvate kinase: AV541_00900.
  dGDP <=> dGMP. ATP + dGMP <=> ADP + dGDP (R02090, EC 2.7.4.8). Catalysed by guanylate kinase: AV541_02950.
  dCDP <=> dCMP. ATP + dCMP <=> ADP + dCDP (R01665, EC 2.7.4.25). Catalysed by CMP/dCMP kinase: AV541_08425.
  Links Enzyme N6-(lipoyl)lysine + 4-Methyl-2-oxopentanoate and [Dihydrolipoyllysine-residue (2-methylpropanoyl)transferase] S-(3-methylbutanoyl)dihydrolipoyllysine. 4-Methyl-2-oxopentanoate + Enzyme N6-(lipoyl)lysine <=> [Dihydrolipoyllysine-residue (2-methylpropanoyl)transferase] S-(3-methylbutanoyl)dihydrolipoyllysine + CO2 (R01702, EC 1.2.4.4). Catalysed by 2-oxoisovalerate dehydrogenase E1 component subunit beta: AV541_00040.
  L-Alanine <=> Pyruvate. L-Alanine + NAD+ + H2O <=> Pyruvate + Ammonia + NADH + H+ (R00396, EC 1.4.1.1). Catalysed by alanine dehydrogenase: AV541_03560, AV541_10175.
  2,3-Dihydroxytoluene <=> 2-Hydroxy-6-keto-2,4-heptadienoate. 2,3-Dihydroxytoluene + Oxygen <=> 2-Hydroxy-6-keto-2,4-heptadienoate (R04089, EC 1.13.11.2). Catalysed by catechol 2,3-dioxygenase: AV541_06725.
  Indole <=> L-Tryptophan. L-Serine + Indole <=> L-Tryptophan + H2O (R00674, EC 4.2.1.20). Catalysed by tryptophan synthase alpha chain: AV541_05290; tryptophan synthase beta chain: AV541_05285.
  O-Phospho-L-serine <=> L-Cysteine. O-Phospho-L-serine + Hydrogen sulfide <=> L-Cysteine + Orthophosphate (R07274, EC 2.5.1.47). Catalysed by cysteine synthase: AV541_00720.
  N-Formyl-4-amino-5-aminomethyl-2-methylpyrimidine <=> 4-Amino-5-aminomethyl-2-methylpyrimidine. N-Formyl-4-amino-5-aminomethyl-2-methylpyrimidine + H2O <=> 4-Amino-5-aminomethyl-2-methylpyrimidine + Formate (R11313, EC 3.5.1.-). Catalysed by formylaminopyrimidine deformylase / aminopyrimidine aminohydrolase: AV541_09940.
  4-Amino-5-aminomethyl-2-methylpyrimidine <=> 4-Amino-5-hydroxymethyl-2-methylpyrimidine. 4-Amino-5-aminomethyl-2-methylpyrimidine + H2O <=> 4-Amino-5-hydroxymethyl-2-methylpyrimidine + Ammonia (R09993, EC 3.5.99.-). Catalysed by formylaminopyrimidine deformylase / aminopyrimidine aminohydrolase: AV541_09940.
  dTTP <=> dTMP. dTTP + H2O <=> dTMP + Diphosphate (R11323, EC 3.6.1.-). Catalysed by nucleoside triphosphate pyrophosphatase: AV541_04810.
  Thymidine <=> dTMP. dTMP + H2O <=> Thymidine + Orthophosphate (R01569, EC 3.1.3.5). Catalysed by 5'/3'-nucleotidase: AV541_00790; 5'-nucleotidase / UDP-sugar diphosphatase: AV541_04100.
  3-Hydroxypimeloyl-CoA <=> 3-Oxopimeloyl-CoA. 3-Hydroxypimeloyl-CoA + NAD+ <=> 3-Oxopimeloyl-CoA + NADH + H+ (R05305, EC 1.1.1.35). Catalysed by 3-hydroxyacyl-CoA dehydrogenase: AV541_06285.
  3-Oxopimeloyl-CoA <=> Glutaryl-CoA. 3-Oxopimeloyl-CoA + CoA <=> Glutaryl-CoA + Acetyl-CoA (R05586, EC 2.3.1.16). Catalysed by acetyl-CoA acyltransferase: AV541_06280.
  Maltose <=> D-Glucose. Amylose + n D-Glucose <=> n Maltose (R05196, EC 2.4.1.25). Catalysed by 4-alpha-glucanotransferase: AV541_04410.
  4a-Hydroxytetrahydrobiopterin <=> Dihydrobiopterin. 4a-Hydroxytetrahydrobiopterin <=> Dihydrobiopterin + H2O (R04734, EC 4.2.1.96). Catalysed by 4a-hydroxytetrahydrobiopterin dehydratase: AV541_01705.
  Naringenin <=> Naringenin 7-O-beta-D-glucoside. Naringenin 7-O-beta-D-glucoside + H2O <=> Naringenin + beta-D-Glucose (R13081, EC 3.2.1.21). Catalysed by beta-glucosidase: AV541_10735.
  (S)-4-Hydroxymandelonitrile <=> Dhurrin. Dhurrin + H2O <=> (S)-4-Hydroxymandelonitrile + beta-D-Glucose (R10035, EC 3.2.1.21). Catalysed by beta-glucosidase: AV541_10735.
  Reduced FMN <=> Dimethylbenzimidazole. Reduced FMN + Oxygen <=> Dimethylbenzimidazole + D-Erythrose 4-phosphate + H2O (R09083, EC 1.13.11.79). Catalysed by 5,6-dimethylbenzimidazole synthase: AV541_10625.
  Reduced FMN <=> Prenylated FMNH2. Dimethylallyl phosphate + Reduced FMN <=> Prenylated FMNH2 + Orthophosphate (R11225, EC 2.5.1.129). Catalysed by flavin prenyltransferase: AV541_01210.
  Molybdoenzyme molybdenum cofactor <=> Guanylyl molybdenum cofactor. Molybdoenzyme molybdenum cofactor + GTP <=> Guanylyl molybdenum cofactor + Diphosphate (R11581, EC 2.7.7.77). Catalysed by molybdenum cofactor guanylyltransferase: AV541_04210.
  5-Oxoproline <=> L-Glutamate. ATP + 5-Oxoproline + 2 H2O <=> ADP + Orthophosphate + L-Glutamate (R00251, EC 3.5.2.9). Catalysed by 5-oxoprolinase (ATP-hydrolysing) subunit A: AV541_05835.
  D-Tagatose 6-phosphate <=> D-Tagatose 1,6-bisphosphate. D-Tagatose 6-phosphate + ATP <=> D-Tagatose 1,6-bisphosphate + ADP (R03236, EC 2.7.1.11). Catalysed by 6-phosphofructokinase 1: AV541_00975.
  D-Tagatose 6-phosphate <=> D-Tagatose 1,6-bisphosphate. CTP + D-Tagatose 6-phosphate <=> CDP + D-Tagatose 1,6-bisphosphate (R03237, EC 2.7.1.11). Catalysed by 6-phosphofructokinase 1: AV541_00975.
  D-Tagatose 6-phosphate <=> D-Tagatose 1,6-bisphosphate. UTP + D-Tagatose 6-phosphate <=> UDP + D-Tagatose 1,6-bisphosphate (R03238, EC 2.7.1.11). Catalysed by 6-phosphofructokinase 1: AV541_00975.
  D-Tagatose 6-phosphate <=> D-Tagatose 1,6-bisphosphate. ITP + D-Tagatose 6-phosphate <=> IDP + D-Tagatose 1,6-bisphosphate (R03239, EC 2.7.1.11). Catalysed by 6-phosphofructokinase 1: AV541_00975.
  myo-Inositol 4-phosphate <=> myo-Inositol. myo-Inositol 4-phosphate + H2O <=> myo-Inositol + Orthophosphate (R01186, EC 3.1.3.25). Catalysed by myo-inositol-1(or 4)-monophosphatase: AV541_09190.
  N1-(3-Aminopropyl)agmatine <=> Spermidine. N1-(3-Aminopropyl)agmatine + H2O <=> Spermidine + Urea (R10347, EC 3.5.3.24). Catalysed by N1-aminopropylagmatine ureohydrolase: AV541_05110.
  3'-Phosphoadenylyl sulfate <=> Adenylyl sulfate. 3'-Phosphoadenylyl sulfate + H2O <=> Adenylyl sulfate + Orthophosphate (R00508, EC 3.1.3.7). Catalysed by bifunctional oligoribonuclease and PAP phosphatase NrnA: AV541_09510.
  UDP-L-arabinose <=> UDP-L-arabinofuranose (R09009, EC 5.4.99.9). Catalysed by UDP-galactopyranose mutase: AV541_07400.
  sn-Glycerol 3-phosphate <=> Glycerone phosphate. sn-Glycerol 3-phosphate + NAD+ <=> Glycerone phosphate + NADH + H+ (R00842, EC 1.1.1.94). Catalysed by glycerol-3-phosphate dehydrogenase (NAD(P)+): AV541_02065.
  sn-Glycerol 3-phosphate <=> Glycerone phosphate. sn-Glycerol 3-phosphate + NADP+ <=> Glycerone phosphate + NADPH + H+ (R00844, EC 1.1.1.94). Catalysed by glycerol-3-phosphate dehydrogenase (NAD(P)+): AV541_02065.
  sn-Glycerol 3-phosphate <=> Glycerol. ATP + Glycerol <=> ADP + sn-Glycerol 3-phosphate (R00847, EC 2.7.1.30). Catalysed by glycerol kinase: glpK (AV541_10280).
  sn-Glycerol 3-phosphate <=> 1-Acyl-sn-glycerol 3-phosphate. Acyl phosphate + sn-Glycerol 3-phosphate <=> 1-Acyl-sn-glycerol 3-phosphate + Orthophosphate (R12241, EC 2.3.1.275). Catalysed by acyl phosphate:glycerol-3-phosphate acyltransferase: AV541_06155, AV541_06690.
  1,2-Diacyl-sn-glycerol <=> Phosphatidate. ATP + 1,2-Diacyl-sn-glycerol <=> ADP + Phosphatidate (R02240, EC 2.7.1.107). Catalysed by diacylglycerol kinase (ATP): AV541_05530.
  1,2-Diacyl-sn-glycerol <=> 1,2-Diacyl-3-alpha-D-glucosyl-sn-glycerol. UDP-glucose + 1,2-Diacyl-sn-glycerol <=> UDP + 1,2-Diacyl-3-alpha-D-glucosyl-sn-glycerol (R10850, EC 2.4.1.337). Catalysed by 1,2-diacylglycerol 3-alpha-glucosyltransferase: AV541_06315.
  N-Acetyl-D-glucosamine 6-phosphate <=> D-Glucosamine 6-phosphate. N-Acetyl-D-glucosamine 6-phosphate + H2O <=> D-Glucosamine 6-phosphate + Acetate (R02059, EC 3.5.1.25). Catalysed by N-acetylglucosamine-6-phosphate deacetylase: AV541_10665.
  D-Glucose 6-phosphate <=> D-Glucose. ATP + D-Glucose <=> ADP + D-Glucose 6-phosphate (R00299, EC 2.7.1.2). Catalysed by glucokinase: AV541_00450.
  D-Glucose 6-phosphate <=> D-Fructose 6-phosphate (R00771, EC 5.3.1.9). Catalysed by glucose-6-phosphate isomerase: AV541_00330.
  Cys-Gly <=> Glycine + L-Cysteine. Cys-Gly + H2O <=> L-Cysteine + Glycine (R00899, EC 3.4.11.1). Catalysed by leucyl aminopeptidase: AV541_00220.
  R-S-Cysteinylglycine <=> S-Substituted L-cysteine. R-S-Cysteinylglycine + H2O <=> S-Substituted L-cysteine + Glycine (R04951, EC 3.4.11.1). Catalysed by leucyl aminopeptidase: AV541_00220.
  Nitroalkane <=> Nitrite. Ethylnitronate + Oxygen + Reduced FMN <=> Acetaldehyde + Nitrite + FMN + H2O (R00025, EC 1.13.12.16). Catalysed by nitronate monooxygenase: AV541_09335.
  Peptide <=> L-Proline. Peptide + H2O <=> L-Proline + Peptide (R00135, EC 3.4.11.5). Catalysed by proline iminopeptidase: AV541_01675.
  ITP <=> IMP. ITP + H2O <=> IMP + Diphosphate (R00720, EC 3.6.1.66). Catalysed by XTP/dITP diphosphohydrolase: AV541_02495.
  ITP <=> IDP. ATP + IDP <=> ADP + ITP (R00722, EC 2.7.4.6). Catalysed by nucleoside-diphosphate kinase: AV541_10030.
  ADP-ribose <=> D-Ribose 5-phosphate. ADP-ribose + H2O <=> AMP + D-Ribose 5-phosphate (R01054, EC 3.6.1.13, 3.6.1.-). Catalysed by ADP-ribose diphosphatase: AV541_06400, AV541_08055.
  O-Acetyl-L-homoserine <=> L-Homocysteine. O-Acetyl-L-homoserine + Hydrogen sulfide <=> L-Homocysteine + Acetate (R01287, EC 2.5.1.49). Catalysed by O-acetylhomoserine (thiol)-lyase: AV541_04985.
  Cob(I)alamin <=> Cobamide coenzyme. ATP + Cob(I)alamin <=> Triphosphate + Cobamide coenzyme (R01492, EC 2.5.1.17). Catalysed by cob(I)alamin adenosyltransferase: AV541_01155; cob(I)alamin adenosyltransferase: AV541_10540.
  Deoxycytidine <=> dCMP. dCMP + H2O <=> Deoxycytidine + Orthophosphate (R01664, EC 3.1.3.5). Catalysed by 5'/3'-nucleotidase: AV541_00790; 5'-nucleotidase / UDP-sugar diphosphatase: AV541_04100.
  (R)-S-Lactoylglutathione <=> (R)-Lactate. (R)-S-Lactoylglutathione + H2O <=> Glutathione + (R)-Lactate (R01736, EC 3.1.2.6). Catalysed by hydroxyacylglutathione hydrolase: AV541_02640, AV541_06530.
  O-Acetyl-L-homoserine <=> L-Homoserine. Acetyl-CoA + L-Homoserine <=> CoA + O-Acetyl-L-homoserine (R01776, EC 2.3.1.31). Catalysed by homoserine O-acetyltransferase/O-succinyltransferase: AV541_06925.
  O-Acetyl-L-homoserine <=> L-Homocysteine. O-Acetyl-L-homoserine + Thiosulfate + Thioredoxin + H+ <=> L-Homocysteine + Sulfite + Thioredoxin disulfide + Acetate (R02026). Catalysed by O-acetylhomoserine (thiol)-lyase: AV541_04985.
  Nicotinamide-beta-riboside <=> Nicotinamide. Nicotinamide-beta-riboside + Orthophosphate <=> Nicotinamide + alpha-D-Ribose 1-phosphate (R02294, EC 2.4.2.1). Catalysed by purine-nucleoside phosphorylase: AV541_07880; purine-nucleoside phosphorylase: AV541_03615.
  Nicotinamide-beta-riboside <=> Nicotinamide D-ribonucleotide. Nicotinamide D-ribonucleotide + H2O <=> Nicotinamide-beta-riboside + Orthophosphate (R02323, EC 3.1.3.5). Catalysed by 5'/3'-nucleotidase: AV541_00790; 5'-nucleotidase / UDP-sugar diphosphatase: AV541_04100.
  Nicotinamide D-ribonucleotide <=> NAD+. ATP + Nicotinamide D-ribonucleotide <=> Diphosphate + NAD+ (R00137, EC 2.7.7.18). Catalysed by nicotinate-nucleotide adenylyltransferase: AV541_01850.
  Deoxycytidine <=> Deoxyuridine. Deoxycytidine + H2O <=> Deoxyuridine + Ammonia (R02485, EC 3.5.4.5). Catalysed by cytidine deaminase: AV541_07025.
  Deoxyuridine <=> dUMP. dUMP + H2O <=> Deoxyuridine + Orthophosphate (R02102, EC 3.1.3.5). Catalysed by 5'/3'-nucleotidase: AV541_00790; 5'-nucleotidase / UDP-sugar diphosphatase: AV541_04100.
  Deoxyuridine <=> Uracil. Deoxyuridine + Orthophosphate <=> Uracil + 2-Deoxy-D-ribose 1-phosphate (R02484, EC 2.4.2.1). Catalysed by purine-nucleoside phosphorylase: AV541_07880; purine-nucleoside phosphorylase: AV541_03615.
  beta-D-Fructose 6-phosphate <=> alpha-D-Glucose 6-phosphate. alpha-D-Glucose 6-phosphate <=> beta-D-Fructose 6-phosphate (R02740, EC 5.3.1.9). Catalysed by glucose-6-phosphate isomerase: AV541_00330.
  2-Deoxy-D-ribose 1-phosphate <=> 2-Deoxy-D-ribose 5-phosphate (R02749, EC 5.4.2.7). Catalysed by phosphopentomutase: AV541_00605.
  2-Deoxy-D-ribose 5-phosphate <=> D-Glyceraldehyde 3-phosphate. 2-Deoxy-D-ribose 5-phosphate <=> D-Glyceraldehyde 3-phosphate + Acetaldehyde (R01066, EC 4.1.2.4). Catalysed by deoxyribose-phosphate aldolase: AV541_04820.
  3-Oxoacyl-[acyl-carrier protein] <=> (3R)-3-Hydroxyacyl-[acyl-carrier protein]. (3R)-3-Hydroxyacyl-[acyl-carrier protein] + NADP+ <=> 3-Oxoacyl-[acyl-carrier protein] + NADPH + H+ (R02767, EC 1.1.1.100). Catalysed by 3-oxoacyl-[acyl-carrier protein] reductase: AV541_06970, AV541_08410, AV541_08625.
  (3R)-3-Hydroxyacyl-[acyl-carrier protein] <=> trans-2,3-Dehydroacyl-[acyl-carrier protein]. (3R)-3-Hydroxyacyl-[acyl-carrier protein] <=> trans-2,3-Dehydroacyl-[acyl-carrier protein] + H2O (R10208, EC 4.2.1.59). Catalysed by 3-hydroxyacyl-[acyl-carrier-protein] dehydratase: AV541_01645.
  UDP-N-acetylmuramoyl-L-alanine <=> UDP-N-acetylmuramoyl-L-alanyl-D-glutamate. ATP + UDP-N-acetylmuramoyl-L-alanine + D-Glutamate <=> ADP + Orthophosphate + UDP-N-acetylmuramoyl-L-alanyl-D-glutamate (R02783, EC 6.3.2.9). Catalysed by UDP-N-acetylmuramoylalanine--D-glutamate ligase: AV541_05350.
  UDPMurNAc(oyl-L-Ala-D-gamma-Glu-L-Lys-D-Ala-D-Ala) <=> MurAc(oyl-L-Ala-D-gamma-Glu-L-Lys-D-Ala-D-Ala)-diphospho-undecaprenol. UDPMurNAc(oyl-L-Ala-D-gamma-Glu-L-Lys-D-Ala-D-Ala) + di-trans,poly-cis-Undecaprenyl phosphate <=> UMP + MurAc(oyl-L-Ala-D-gamma-Glu-L-Lys-D-Ala-D-Ala)-diphospho-undecaprenol (R05629, EC 2.7.8.13). Catalysed by phospho-N-acetylmuramoyl-pentapeptide-transferase: AV541_05355.
  XTP <=> Xanthosine 5'-phosphate. XTP + H2O <=> Xanthosine 5'-phosphate + Diphosphate (R02720, EC 3.6.1.66). Catalysed by XTP/dITP diphosphohydrolase: AV541_02495.
  Pantetheine <=> Pantetheine 4'-phosphate. ATP + Pantetheine <=> ADP + Pantetheine 4'-phosphate (R02971, EC 2.7.1.33). Catalysed by type III pantothenate kinase: AV541_03870.
  3-Mercaptolactate <=> Mercaptopyruvate. 3-Mercaptolactate + NAD+ <=> Mercaptopyruvate + NADH + H+ (R03104, EC 1.1.1.27). Catalysed by L-lactate dehydrogenase: AV541_05200.
  3-Hydroxyphenylacetate <=> 3,4-Dihydroxyphenylacetate. 3-Hydroxyphenylacetate + Oxygen + NADH + H+ <=> 3,4-Dihydroxyphenylacetate + NAD+ + H2O (R03299, EC 1.14.14.9). Catalysed by 4-hydroxyphenylacetate 3-monooxygenase: AV541_05910; flavin reductase (NADH): AV541_05905.
  2-Carboxy-2,5-dihydro-5-oxofuran-2-acetate <=> 2-Oxo-2,3-dihydrofuran-5-acetate. 2-Carboxy-2,5-dihydro-5-oxofuran-2-acetate <=> 2-Oxo-2,3-dihydrofuran-5-acetate + CO2 (R03470, EC 4.1.1.44). Catalysed by 4-carboxymuconolactone decarboxylase: AV541_03205.
  3'-AMP <=> Adenosine. 3'-AMP + H2O <=> Adenosine + Orthophosphate (R01562, EC 3.1.3.6). Catalysed by 5'/3'-nucleotidase: AV541_00790.
  3'-UMP <=> Uridine. 3'-UMP + H2O <=> Uridine + Orthophosphate (R01877, EC 3.1.3.6). Catalysed by 5'/3'-nucleotidase: AV541_00790.
  L-Selenocysteine <=> L-Alanine + Hydrogen selenide. L-Selenocysteine + Reduced acceptor <=> Hydrogen selenide + L-Alanine + Acceptor (R03599, EC 4.4.1.16). Catalysed by cysteine desulfurase / selenocysteine lyase: AV541_02090.
  Glutaminyl-tRNA <=> L-Glutamine. ATP + L-Glutamine + tRNA(Gln) <=> AMP + Diphosphate + Glutaminyl-tRNA (R03652, EC 6.1.1.18). Catalysed by glutaminyl-tRNA synthetase: AV541_07945.
  Glutaminyl-tRNA <=> L-Glutamyl-tRNA(Gln). Glutaminyl-tRNA + L-Glutamate + Orthophosphate + ADP <=> L-Glutamyl-tRNA(Gln) + L-Glutamine + ATP + H2O (R03905, EC 6.3.5.7). Catalysed by aspartyl-tRNA(Asn)/glutamyl-tRNA(Gln) amidotransferase subunit A: AV541_01720; aspartyl-tRNA(Asn)/glutamyl-tRNA(Gln) amidotransferase subunit B: AV541_00815; aspartyl-tRNA(Asn)/glutamyl-tRNA(Gln) amidotransferase subunit C: AV541_06345.
  3'-CMP <=> Cytidine. 3'-CMP + H2O <=> Cytidine + Orthophosphate (R02370, EC 3.1.3.6). Catalysed by 5'/3'-nucleotidase: AV541_00790.
  2-Methylbut-2-enoyl-CoA <=> (S)-2-Methylbutanoyl-CoA. (S)-2-Methylbutanoyl-CoA + Acceptor <=> 2-Methylbut-2-enoyl-CoA + Reduced acceptor (R03172, EC 1.3.8.7). Catalysed by acyl-CoA dehydrogenase: AV541_05045.
  Phenylpropanoate <=> cis-3-(Carboxy-ethyl)-3,5-cyclo-hexadiene-1,2-diol. Phenylpropanoate + Oxygen + NADH + H+ <=> cis-3-(Carboxy-ethyl)-3,5-cyclo-hexadiene-1,2-diol + NAD+ (R06782, EC 1.14.12.19). Catalysed by 3-phenylpropionate/trans-cinnamate dioxygenase ferredoxin component: AV541_01515.
  L-Selenocystathionine <=> Selenohomocysteine. L-Selenocystathionine + H2O <=> Selenohomocysteine + Ammonia + Pyruvate (R04941, EC 4.4.1.13). Catalysed by cysteine-S-conjugate beta-lyase: AV541_02660.
  Selenohomocysteine <=> L-Selenomethionine. Selenohomocysteine + 5-Methyltetrahydropteroyltri-L-glutamate <=> L-Selenomethionine + Tetrahydropteroyltri-L-glutamate (R09365, EC 2.1.1.13). Catalysed by 5-methyltetrahydrofolate--homocysteine methyltransferase: AV541_07555.
  L-Selenomethionine <=> Selenomethionyl-tRNA(Met). ATP + L-Selenomethionine + tRNA(Met) <=> AMP + Diphosphate + Selenomethionyl-tRNA(Met) (R04773, EC 6.1.1.10). Catalysed by methionyl-tRNA synthetase: AV541_04245.
  Guanosine 3'-phosphate <=> Guanosine. Guanosine 3'-phosphate + H2O <=> Guanosine + Orthophosphate (R02148, EC 3.1.3.6). Catalysed by 5'/3'-nucleotidase: AV541_00790.
  4-Chlorocatechol <=> 5-Chloro-2-hydroxymuconic semialdehyde. 4-Chlorocatechol + Oxygen <=> 5-Chloro-2-hydroxymuconic semialdehyde (R05406, EC 1.13.11.2). Catalysed by catechol 2,3-dioxygenase: AV541_06725.
  Cobalt-precorrin 3 <=> Cobalt-precorrin 4. Cobalt-precorrin 3 + S-Adenosyl-L-methionine <=> Cobalt-precorrin 4 + S-Adenosyl-L-homocysteine (R05809, EC 2.1.1.131). Catalysed by precorrin-3B C17-methyltransferase / cobalt-factor III methyltransferase: AV541_10600.
  FADH2 <=> FAD. FADH2 + NAD+ <=> FAD + NADH + H+ (R09748, EC 1.5.1.36). Catalysed by flavin reductase (NADH): AV541_05905.
  Reduced riboflavin <=> Riboflavin. Reduced riboflavin + NAD+ <=> Riboflavin + NADH + H+ (R09750, EC 1.5.1.36). Catalysed by flavin reductase (NADH): AV541_05905.
  Linamarin <=> Acetone cyanohydrin. Linamarin + H2O <=> Acetone cyanohydrin + beta-D-Glucose (R10040, EC 3.2.1.21). Catalysed by beta-glucosidase: AV541_10735.
  (S)-2-Aminobutanoate <=> 2-Oxobutanoate. (S)-2-Aminobutanoate + 2-Oxoglutarate <=> 2-Oxobutanoate + L-Glutamate (R10991, EC 2.6.1.42). Catalysed by branched-chain amino acid aminotransferase: AV541_09710.
  Acyl-[acyl-carrier protein] <=> Acyl phosphate. Acyl-[acyl-carrier protein] + Orthophosphate <=> Acyl phosphate + Acyl-carrier protein (R12240, EC 2.3.1.274). Catalysed by phosphate acyltransferase: AV541_02030.
  Daidzin <=> Daidzein. Daidzin + H2O <=> Daidzein + beta-D-Glucose (R13051, EC 3.2.1.21). Catalysed by beta-glucosidase: AV541_10735.

## Other genes on the map
  AV541_04330: ATP synthase subunit C [K02107]
  AV541_04360: ATP synthase subunit A [K02117; EC 7.1.2.2, 7.2.2.1]
  AV541_04365: ATP synthase subunit B [K02118]
  AV541_04350: ATP synthase subunit C [K02119]
  AV541_04370: ATP synthase subunit D [K02120]
  AV541_04345: ATP synthase subunit E [K02121]
  AV541_04355: ATP synthase subunit F [K02122]
  AV541_04335: ATP synthase subunit I [K02123]
  AV541_04340: ATP synthase subunit K [K02124]
  AV541_05080: cytochrome C oxidase subunit I [K02274; EC 7.1.1.9]
  AV541_00505: cytochrome B [K02275; EC 7.1.1.9]
  AV541_05085: cytochrome C oxidase subunit II [K02275; EC 7.1.1.9]
  AV541_10920: NADH dehydrogenase [K03885; EC 1.6.5.9]

This pathway is Metabolic pathways - Thermus parvatiensis.
KEGG pathway tpar01100

## Modules complete in this genome
  Pyrimidine ribonucleotide biosynthesis, UMP => UDP/UTP,CDP/CTP (M00052)
  beta-Oxidation, acyl-CoA synthesis (M00086)
  Citrate cycle, first carbon oxidation, oxaloacetate => 2-oxoglutarate (M00010)
  PRPP biosynthesis, ribose-5P => PRPP (M00005)
  Coenzyme A biosynthesis, pantothenate => CoA (M00120)
  V/A-type ATPase, prokaryotes (M00159)
  UDP-GlcNAc biosynthesis, prokaryotes, Fru-6P => UDP-GlcNAc (M00909)
  Pyridoxal phosphate biosynthesis, R5P + glyceraldehyde-3P + glutamine => pyridoxal-P (M00916)
  UDP-MurNAc biosynthesis, Fru-6P => UDP-MurNAc (M00995)
  Sulfur reduction, sulfur => sulfide (M00986)

## Related pathways
  Glycolysis / Gluconeogenesis; Citrate cycle (TCA cycle); Pentose phosphate pathway; Pentose and glucuronate interconversions; Fructose and mannose metabolism; Galactose metabolism; Fatty acid biosynthesis; Fatty acid degradation; Ubiquinone and other terpenoid-quinone biosynthesis; Oxidative phosphorylation; Arginine biosynthesis; Purine metabolism; Pyrimidine metabolism; Alanine, aspartate and glutamate metabolism; Glycine, serine and threonine metabolism; Monobactam biosynthesis; Cysteine and methionine metabolism; Valine, leucine and isoleucine degradation; Valine, leucine and isoleucine biosynthesis; Lysine biosynthesis; Lysine degradation; Arginine and proline metabolism; Carbapenem biosynthesis; Histidine metabolism; Tyrosine metabolism; Phenylalanine metabolism; Benzoate degradation; Phenylalanine, tyrosine and tryptophan biosynthesis; Novobiocin biosynthesis; beta-Alanine metabolism; Selenocompound metabolism; Cyanoamino acid metabolism; D-Amino acid metabolism; Glutathione metabolism; Starch and sucrose metabolism; Amino sugar and nucleotide sugar metabolism; Streptomycin biosynthesis; O-Antigen nucleotide sugar biosynthesis; O-Antigen repeat unit biosynthesis; Exopolysaccharide biosynthesis; Peptidoglycan biosynthesis; Teichoic acid biosynthesis; Glycerolipid metabolism; Inositol phosphate metabolism; Glycerophospholipid metabolism; alpha-Linolenic acid metabolism; Pyruvate metabolism; Xylene degradation; Aminobenzoate degradation; Glyoxylate and dicarboxylate metabolism; Propanoate metabolism; Butanoate metabolism; C5-Branched dibasic acid metabolism; One carbon pool by folate; Methane metabolism; Carbon fixation by Calvin cycle; Other carbon fixation pathways; Thiamine metabolism; Riboflavin metabolism; Nicotinate and nicotinamide metabolism; Pantothenate and CoA biosynthesis; Biotin metabolism; Lipoic acid metabolism; Folate biosynthesis; Porphyrin metabolism; Terpenoid backbone biosynthesis; Carotenoid biosynthesis; Pinene, camphor and geraniol degradation; Nitrogen metabolism; Sulfur metabolism; Degradation of flavonoids; Biosynthesis of various plant secondary metabolites
